One subsystem of Path2Models BMID000000142753, a genome-scale metabolic model of Bdellovibrio exovorus JSS: 6 reactions and 5 genes.
The model assigns no subsystems; reactions are grouped by the KEGG pathway of their KEGG reaction, so a group may be only a fragment of its pathway. Arrows are two-way because the pipeline did not curate directions.

reaction | equation | compartment | EC | gene rule | PMID
alpha-D-Glucose 6-phosphate ketol-isomerase | beta-D-fructofuranose 6-phosphate(2-) <-> alpha-D-glucose 6-phosphate(2-) | intracellular | 5.3.1.9 | A11Q_1773 | -
alpha-D-Glucose 1-phosphate 1,6-phosphomutase | alpha-D-glucose 6-phosphate(2-) <-> alpha-D-glucose 1-phosphate(2-) | intracellular | 5.4.2.10, 5.4.2.2, 5.4.2.5, 5.4.2.6, 5.4.2.8 | A11Q_11 | -
UTP:alpha-D-glucose-1-phosphate uridylyltransferase | H(+) + diphosphate(3-) + UDP-D-glucose(2-) <-> H(+) + UTP (3-) + alpha-D-glucose 1-phosphate(2-) | intracellular | 2.7.7.9 | A11Q_1482 | -
ATP:alpha-D-glucose 6-phosphotransferase | H(+) + alpha-D-glucose 6-phosphate(2-) + ADP <-> ATP + alpha-D-glucose | intracellular | 2.7.1.1, 2.7.1.2 | A11Q_286 | -
alpha-D-Glucose 6-phosphate phosphohydrolase | H2O + alpha-D-glucose 6-phosphate(2-) <-> phosphate + alpha-D-glucose | intracellular | 3.1.3.9 | A11Q_286 | -
UDP-glucose:NAD+ 6-oxidoreductase | H2O + UDP-D-glucose(2-) + 2 NAD(+) <-> 3 H(+) + 2 NADH(2-) + UDP-alpha-D-glucuronate(3-) | intracellular | 1.1.1.22 | A11Q_1477 | -

Genes: A11Q_1773, A11Q_11, A11Q_286, A11Q_1482, A11Q_1477

Subsystem: Starch and sucrose metabolism